A KEGG organism pathway
Organism: Pseudomonas sp. Os17 (Prokaryotes > Bacteria > other Gammaproteobacteria > Pseudomonas)
Genes are placed on KEGG's reference pathway by orthology. The organism may not use every step.

Genes:
POS17_1117: single-stranded-DNA-specific exonuclease RecJ [K07462; EC 3.1.-.-]
POS17_5499: single-stranded DNA-binding protein [K03111]
recF (POS17_0003): recombination protein F [K03629]
recO (POS17_1070): DNA repair protein RecO [K03584]
recR (POS17_1926): recombination protein RecR [K06187]
recA (POS17_1254): recombinase A [K03553]
POS17_0086: DNA polymerase I [K02335; EC 2.7.7.7]
ruvA (POS17_4739): Holliday junction DNA helicase RuvA [K03550]
ruvB (POS17_4738): Holliday junction DNA helicase RuvB [K03551; EC 5.6.2.4]
ruvC (POS17_4740): Holliday junction resolvase [K01159; EC 3.1.21.10]
recG (POS17_6028): ATP-dependent DNA helicase RecG [K03655; EC 5.6.2.4]
POS17_0729: exodeoxyribonuclease V, beta subunit [K03582; EC 3.1.11.5]
POS17_0728: exodeoxyribonuclease V, gamma subunit [K03583; EC 3.1.11.5]
POS17_0730: exodeoxyribonuclease V subunit alpha [K03581; EC 3.1.11.5]
dnaE (POS17_1195): DNA polymerase III subunit alpha [K02337; EC 2.7.7.7]
POS17_0002: DNA polymerase III subunit beta [K02338; EC 2.7.7.7]
POS17_1923: DNA polymerase III subunits gamma and tau [K02343; EC 2.7.7.7]
holA (POS17_5399): DNA polymerase III subunit delta [K02340; EC 2.7.7.7]
POS17_1816: DNA polymerase III subunit delta' [K02341; EC 2.7.7.7]
dnaQ (POS17_2776): DNA polymerase III subunit epsilon [K02342; EC 2.7.7.7]
POS17_5633: exonuclease [K02342; EC 2.7.7.7]
POS17_5369: exonuclease [K02342; EC 2.7.7.7]
POS17_1062: DNA polymerase III subunit chi [K02339; EC 2.7.7.7]
POS17_0431: primosome assembly protein PriA [K04066; EC 5.6.2.4]
POS17_4250: histidine kinase [K04067]

The pathway described above: Homologous recombination - Pseudomonas sp. Os17
KEGG pathway psos03440
Class: Genetic Information Processing > Replication and repair

Homologous recombination (HR) is essential for the accurate repair of DNA double-strand breaks (DSBs), potentially lethal lesions. HR takes place in the late S-G2 phase of the cell cycle and involves the generation of a single-stranded region of DNA, followed by strand invasion, formation of a Holliday junction, DNA synthesis using the intact strand as a template, branch migration and resolution. It is investigated that RecA/Rad51 family proteins play a central role. The breast cancer susceptibility protein Brca2 and the RecQ helicase BLM (Bloom syndrome mutated) are tumor suppressors that maintain genome integrity, at least in part, through HR.
